EMBL GEMs Cloacibacterium normanense DSM 15886: Pyrimidine metabolism
Organism: Cloacibacterium normanense DSM 15886
4 reactions and 3 genes.
The model file names no subsystems; reactions are grouped by the subsystem or pathway that their identifiers have in BiGG, VMH, KEGG or MetaCyc, so a group may be only a fragment of its pathway.

1. DCMP deaminase, EC 3.5.4.12
   DCMP + H+ + H2O <=> DUMP + Ammonium  (cytosol)
   Genes: EB819_RS10040

2. ITP:cytidine 5'-phosphotransferase, EC 2.7.1.48
   Cytidine + ITP => CMP + H+ + IDP  (cytosol)
   Genes: udk

3. Pyruvate kinase(5), EC 2.7.1.40
   H+ + IDP + Phosphoenolpyruvate => ITP + Pyruvate  (cytosol)
   Genes: pyk

4. Uridine kinase (ITP:Uridine), EC 2.7.1.48
   ITP + Uridine => H+ + IDP + UMP  (cytosol)
   Genes: udk